GCF_001421905 (apachecolab/GEM-Generation-Pipeline): Transport, Outer Membrane Porin
Organism: an organism or community that the file does not name
130 reactions and 7 genes.
The model file names no subsystems; reactions are grouped by the subsystem or pathway that their identifiers have in BiGG, VMH, KEGG or MetaCyc, so a group may be only a fragment of its pathway.

1. 23cAMP transport via diffusion (extracellular to periplasm) (23CAMPtex)
   2',3'-Cyclic AMP [extracellular space] <-> 2',3'-Cyclic AMP [periplasm]

2. 23cCMP transport via diffusion (extracellular to periplasm) (23CCMPtex)
   2',3'-Cyclic CMP [extracellular space] <-> 2',3'-Cyclic CMP [periplasm]

3. 23cGMP transport via diffusion (extracellular to periplasm) (23CGMPtex)
   2',3'-Cyclic GMP [extracellular space] <-> 2',3'-Cyclic GMP [periplasm]

4. 23cUMP transport via diffusion (extracellular to periplasm) (23CUMPtex)
   2',3'-Cyclic UMP [extracellular space] <-> 2',3'-Cyclic UMP [periplasm]

5. N-Acetyl-D-glucosamine transport via diffusion (extracellular to periplasm) (ACGAtex)
   N-Acetyl-D-glucosamine [extracellular space] <-> N-Acetyl-D-glucosamine [periplasm]

6. Cisaconitat transport via diffusion extracellular to periplasm (ACONCtex)
   Cis-Aconitate [extracellular space] <-> Cis-Aconitate [periplasm]

7. Acetate transport via diffusion (extracellular to periplasm) (ACtex)
   Acetate [extracellular space] <-> Acetate [periplasm]
   Genes: WP_056138937.1 or WP_162241442.1

8. Adenine transport via diffusion (extracellular to periplasm) (ADEtex)
   Adenine [extracellular space] <-> Adenine [periplasm]

9. D-alanyl-D-alanine (DalaDala) transport via diffusion (extracellular to periplasm) (ALAALAtex)
   D-Alanyl-D-alanine [extracellular space] <-> D-Alanyl-D-alanine [periplasm]

10. AMP transport via diffusion (extracellular to periplasm) (AMPtex)
   AMP [extracellular space] <-> AMP [periplasm]

11. GlcNAc-anhMurNAc transport via diffusion (extracellular to periplasm) (ANHGMtex)
   N-Acetyl-D-glucosamine(anhydrous)N-Acetylmuramic acid [extracellular space] <-> N-Acetyl-D-glucosamine(anhydrous)N-Acetylmuramic acid [periplasm]

12. L-asparagine transport via diffusion (extracellular to periplasm) (ASNtex)
   L-Asparagine [extracellular space] <-> L-Asparagine [periplasm]

13. Arsenite transport via diffusion (extracellular to periplasm) (ASO3tex)
   Arsenite [extracellular space] <-> Arsenite [periplasm]

14. Butanesulfonate transport via diffusion (extracellular to periplasm) (BUTSO3tex)
   Butanesulfonate [extracellular space] <-> Butanesulfonate [periplasm]
   Genes: WP_056138937.1 or WP_162241442.1

15. Butyrate transport via diffusion (extracellular to periplasm) (BUTtex)
   Butyrate (n-C4:0) [extracellular space] <-> Butyrate (n-C4:0) [periplasm]
   Genes: WP_056138937.1 or WP_162241442.1

16. Calcium (Ca+2) transport via diffusion (extracellular to periplasm) (CA2tex), EC 3.6.3.8
   Calcium [extracellular space] <-> Calcium [periplasm]
   Genes: WP_056138937.1 or WP_162241442.1

17. Cadmium (Cd+2) transport via diffusion (extracellular to periplasm) (CD2tex)
   Cadmium [extracellular space] <-> Cadmium [periplasm]
   Genes: WP_056138937.1 or WP_162241442.1

18. Chitobiose transport via diffusion (extracellular to periplasm) (CHTBStex)
   N,N'-diacetylchitobiose [extracellular space] <-> N,N'-diacetylchitobiose [periplasm]

19. Citrate transport via diffusion (extracellular to periplasm) (CITtex)
   Citrate [extracellular space] <-> Citrate [periplasm]

20. Chloride (Cl-1) transport via diffusion (extracellular to periplasm) (CLtex)
   Chloride [extracellular space] <-> Chloride [periplasm]
   Genes: WP_056138937.1 or WP_162241442.1

21. CMP transport via diffusion (extracellular to periplasm) (CMPtex)
   CMP [extracellular space] <-> CMP [periplasm]

22. Chloramphenicol transport via diffusion (extracellular to periplasm) (CMtex)
   Chloramphenicol [extracellular space] <-> Chloramphenicol [periplasm]

23. CO2 transport via diffusion (extracellular to periplasm) (CO2tex)
   CO2 [extracellular space] <-> CO2 [periplasm]
   Genes: WP_056138937.1 or WP_162241442.1 (can also be spontaneous)

24. Cobalt (Co+2) transport via diffusion (extracellular to periplasm) (COBALT2tex)
   Co2+ [extracellular space] <-> Co2+ [periplasm]
   Genes: WP_056138937.1 or WP_162241442.1

25. L-carnitine transport via diffusion (extracellular to periplasm) (CRNtex)
   L-Carnitine [extracellular space] <-> L-Carnitine [periplasm]

26. Copper (Cu+2) transport via diffusion (extracellular to periplasm) (CU2tex)
   Copper [extracellular space] <-> Copper [periplasm]
   Genes: WP_056138937.1 or WP_162241442.1

27. Cyanide transport via diffusion (extracellular to periplasm) (CYANtex)
   Hydrogen cyanide [extracellular space] <-> Hydrogen cyanide [periplasm]

28. DAMP transport via diffusion (extracellular to periplasm) (DAMPtex)
   DAMP [extracellular space] <-> DAMP [periplasm]

29. Decanoate transport via diffusion (extracellular to periplasm) (DCAtex)
   Decanoate (n-C10:0) [extracellular space] <-> Decanoate (n-C10:0) [periplasm]
   Genes: WP_056139454.1

30. DCMP transport via diffusion (extracellular to periplasm) (DCMPtex)
   DCMP [extracellular space] <-> DCMP [periplasm]

31. DGMP transport via diffusion (extracellular to periplasm) (DGMPtex)
   DGMP [extracellular space] <-> DGMP [periplasm]

32. Deoxyguanosine transport via diffusion (extracellular to periplasm) (DGSNtex)
   Deoxyguanosine [extracellular space] <-> Deoxyguanosine [periplasm]

33. DIMP transport via diffusion (extracellular to periplasm) (DIMPtex)
   DIMP C10H12N4O7P [extracellular space] <-> DIMP C10H12N4O7P [periplasm]

34. Deoxyinosine transport via diffusion (extracellular to periplasm) (DINStex)
   Deoxyinosine [extracellular space] <-> Deoxyinosine [periplasm]

35. Doxorubicin transport via diffusion (extracellular to periplasm) (DOXRBCNtex)
   Doxorubicin [extracellular space] <-> Doxorubicin [periplasm]

36. DTMP transport via diffusion (extracellular to periplasm) (DTMPtex)
   DTMP [extracellular space] <-> DTMP [periplasm]

37. DUMP transport via diffusion (extracellular to periplasm) (DUMPtex)
   DUMP [extracellular space] <-> DUMP [periplasm]

38. Ethanesulfonate transport via diffusion (extracellular to periplasm) (ETHSO3tex)
   Ethanesulfonate [extracellular space] <-> Ethanesulfonate [periplasm]
   Genes: WP_056138937.1 or WP_162241442.1

39. Ethanol transport via diffusion (extracellular to periplasm) (ETOHtex)
   Ethanol [extracellular space] <-> Ethanol [periplasm]
   Genes: WP_056138937.1 or WP_162241442.1

40. Iron (II) transport via diffusion (extracellular to periplasm) (FE2tex)
   Fe2+ [extracellular space] <-> Fe2+ [periplasm]
   Genes: WP_056138937.1 or WP_056146846.1 or WP_162241442.1

41. Iron (III) transport via diffusion (extracellular to periplasm) (FE3tex)
   Iron (Fe3+) [extracellular space] <-> Iron (Fe3+) [periplasm]
   Genes: WP_056138937.1 or WP_162241442.1

42. Formate transport via diffusion (extracellular to periplasm) (FORtex)
   Formate [extracellular space] <-> Formate [periplasm]
   Genes: WP_056138937.1 or WP_162241442.1

43. D-fructose transport via diffusion (extracellular to periplasm) (FRUtex)
   D-Fructose [extracellular space] <-> D-Fructose [periplasm]

44. Fumarate transport via diffusion (extracellular to periplasm) (FUMtex)
   Fumarate [extracellular space] <-> Fumarate [periplasm]

45. Fusidic acid transport via diffusion (extracellular to periplasm) (FUSAtex)
   Fusidic acid [extracellular space] <-> Fusidic acid [periplasm]

46. Glycero-3-phosphocholine transport via diffusion (extracellular to periplasm) (G3PCtex)
   Sn-Glycero-3-phosphocholine [extracellular space] <-> Sn-Glycero-3-phosphocholine [periplasm]

47. Glycero-3-phospho-1-inositol transport via diffusion (extracellular to periplasm) (G3PItex)
   Sn-Glycero-3-phospho-1-inositol [extracellular space] <-> Sn-Glycero-3-phospho-1-inositol [periplasm]

48. Glycerophosphserine transport via diffusion (extracellular to periplasm) (G3PStex)
   Glycerophosphoserine [extracellular space] <-> Glycerophosphoserine [periplasm]

49. D-galactarte transport via diffusion (extracellular to periplasm) (GALCTtex)
   D-Galactarate [extracellular space] <-> D-Galactarate [periplasm]

50. D-galacturonate transport via diffusion (extracellular to periplasm) (GALURtex)
   D-Galacturonate [extracellular space] <-> D-Galacturonate [periplasm]
   Genes: WP_056138937.1 or WP_162241442.1

51. D-glucarate transport via diffusion (extracellular to periplasm) (GLCRtex)
   D-Glucarate [extracellular space] <-> D-Glucarate [periplasm]

52. D-glucuronat transport via diffusion (extracellular to periplasm) (GLCURtex)
   D-Glucuronate [extracellular space] <-> D-Glucuronate [periplasm]
   Genes: WP_056138937.1 or WP_162241442.1

53. L-glutamine transport via diffusion (extracellular to periplasm) (GLNtex)
   L-Glutamine [extracellular space] <-> L-Glutamine [periplasm]

54. Glycine betaine transport via diffusion (extracellular to periplasm) (GLYBtex)
   Glycine betaine [extracellular space] <-> Glycine betaine [periplasm]

55. Glycerol-2-phosphate transport via diffusion (extracellular to periplasm) (GLYC2Ptex)
   Glycerol 2-phosphate [extracellular space] <-> Glycerol 2-phosphate [periplasm]

56. D-glycerate transport via diffusion (extracellular to periplasm) (GLYCAtex)
   (R)-Glycerate [extracellular space] <-> (R)-Glycerate [periplasm]

57. Glycolate transport via diffusion (extracellular to periplasm) (GLYCLTtex)
   Glycolate [extracellular space] <-> Glycolate [periplasm]

58. Glycerol transport via diffusion (extracellular to periplasm) (GLYCtex)
   Glycerol [extracellular space] <-> Glycerol [periplasm]
   Genes: WP_056138937.1 or WP_162241442.1

59. Glycine transport via diffusion (extracellular to periplasm) (GLYtex)
   Glycine [extracellular space] <-> Glycine [periplasm]

60. GMP transport via diffusion (extracellular to periplasm) (GMPtex)
   GMP [extracellular space] <-> GMP [periplasm]

61. Guanosine transport via diffusion (extracellular to periplasm) (GSNtex)
   Guanosine [extracellular space] <-> Guanosine [periplasm]

62. Hydrogen peroxide transport via diffusion (external) (H2O2tex)
   Hydrogen peroxide [extracellular space] <-> Hydrogen peroxide [periplasm]
   Genes: none (spontaneous)

63. H2O transport via diffusion (extracellular to periplasm) (H2Otex)
   H2O [extracellular space] <-> H2O [periplasm]
   Genes: WP_056138797.1 or WP_056138937.1 or WP_156368635.1 or WP_162241442.1 (can also be spontaneous)

64. Hydrogen transport via diffusion (extracellular to periplasm) (H2tex)
   Hydrogen [extracellular space] <-> Hydrogen [periplasm]
   Genes: WP_056138937.1 or WP_162241442.1

65. L-histidine transport via diffusion (extracellular to periplasm) (HIStex)
   L-Histidine [extracellular space] <-> L-Histidine [periplasm]

66. Hexanoate transport via diffusion (extracellular to periplasm) (HXAtex)
   Hexanoate (n-C6:0) [extracellular space] <-> Hexanoate (n-C6:0) [periplasm]
   Genes: WP_056139454.1

67. Hypoxanthine transport via diffusion (extracellular to periplasm) (HYXNtex)
   Hypoxanthine [extracellular space] <-> Hypoxanthine [periplasm]
   Genes: WP_056138937.1 or WP_162241442.1

68. Proton transport via diffusion (extracellular to periplasm) (Htex)
   H+ [extracellular space] <-> H+ [periplasm]
   Genes: WP_056138937.1 or WP_162241442.1

69. Citrate transport via diffusion extracellular to periplasm (ICITtex)
   Isocitrate [extracellular space] <-> Isocitrate [periplasm]

70. L-isoleucine transport via diffusion (extracellular to periplasm) (ILEtex)
   L-Isoleucine [extracellular space] <-> L-Isoleucine [periplasm]
   Genes: WP_056138937.1 or WP_162241442.1

71. IMP transport via diffusion (extracellular to periplasm) (IMPtex)
   IMP [extracellular space] <-> IMP [periplasm]

72. Indole transport via diffusion (extracellular to periplasm) (INDOLEtex)
   Indole [extracellular space] <-> Indole [periplasm]

73. Isethionate transport via diffusion (extracellular to periplasm) (ISETACtex)
   Isethionic acid [extracellular space] <-> Isethionic acid [periplasm]
   Genes: WP_056138937.1 or WP_162241442.1

74. Potassium transport via diffusion (extracellular to periplasm) (Ktex)
   Potassium [extracellular space] <-> Potassium [periplasm]
   Genes: WP_056138937.1 or WP_162241442.1

75. L-alanyl-L-glutamate transport via diffusion (extracellular to periplasm) (LALALGLUtex)
   L-alanine-L-glutamate [extracellular space] <-> L-alanine-L-glutamate [periplasm]

76. L-leucine transport via diffusion (extracellular to periplasm) (LEUtex)
   L-Leucine [extracellular space] <-> L-Leucine [periplasm]
   Genes: WP_056138937.1 or WP_162241442.1

77. L-lysine transport via diffusion (extracellular to periplasm) (LYStex)
   L-Lysine [extracellular space] <-> L-Lysine [periplasm]
   Genes: WP_056138937.1 or WP_162241442.1

78. D-Malate transport via diffusion (extracellular to periplasm) (MALDtex)
   D-Malate [extracellular space] <-> D-Malate [periplasm]

79. D-mannose transport via diffusion (extracellular to periplasm) (MANtex)
   D-Mannose [extracellular space] <-> D-Mannose [periplasm]

80. Methanol transport via diffusion (extracellular to periplasm) (MEOHtex)
   Methanol [extracellular space] <-> Methanol [periplasm]
   Genes: WP_056138937.1 or WP_162241442.1 (can also be spontaneous)

81. L-methionine transport via diffusion (extracellular to periplasm) (METtex)
   L-Methionine [extracellular space] <-> L-Methionine [periplasm]

82. Magnesium (Mg+2) transport via diffusion (extracellular to periplasm) (MG2tex)
   Magnesium [extracellular space] <-> Magnesium [periplasm]
   Genes: WP_056138937.1 or WP_056146185.1 or WP_162241442.1

83. Manganese (Mn+2) transport via diffusion (extracellular to periplasm) (MNtex)
   Manganese [extracellular space] <-> Manganese [periplasm]
   Genes: WP_056138937.1 or WP_162241442.1

84. Molybdate transport via diffusion (extracellular to periplasm) (MOBDtex)
   Molybdate [extracellular space] <-> Molybdate [periplasm]
   Genes: WP_056138937.1 or WP_162241442.1

85. Methanesulfonate transport via diffusion (extracellular to periplasm) (MSO3tex)
   Methanesulfonate [extracellular space] <-> Methanesulfonate [periplasm]
   Genes: WP_056138937.1 or WP_162241442.1

86. Nicotinic acid transport via diffusion (extracellular to periplasm) (NACtex)
   Nicotinate [extracellular space] <-> Nicotinate [periplasm]

87. Sodium transport via diffusion (extracellular to periplasm) (NAtex)
   Sodium [extracellular space] <-> Sodium [periplasm]
   Genes: WP_056138937.1 or WP_162241442.1

88. Ammonia transport via diffusion (extracellular to periplasm) (NH4tex)
   Ammonium [extracellular space] <-> Ammonium [periplasm]
   Genes: WP_056138937.1 or WP_162241442.1 (can also be spontaneous)

89. Nickel transport via diffusion (extracellular to periplasm) (NI2tex)
   Nickel [extracellular space] <-> Nickel [periplasm]
   Genes: WP_056138937.1 or WP_162241442.1

90. NMN transport via diffusion (extracellular to periplasm) (NMNtex)
   NMN [extracellular space] <-> NMN [periplasm]

91. Nitrite transport via diffusion (extracellular to periplasm) (NO2tex)
   Nitrite [extracellular space] <-> Nitrite [periplasm]
   Genes: WP_056138937.1 or WP_162241442.1

92. Nitrate transport via diffusion (extracellular to periplasm) (NO3tex)
   Nitrate [extracellular space] <-> Nitrate [periplasm]
   Genes: WP_056138937.1 or WP_162241442.1

93. Oxygen transport via diffusion (extracellular to periplasm) (O2tex)
   O2 [extracellular space] <-> O2 [periplasm]
   Genes: none (spontaneous)

94. Oxaloacetate transport via diffusion extracellular to periplasm (OAAtex), EC 5.3.2.2
   Oxaloacetate [extracellular space] <-> Oxaloacetate [periplasm]

95. Octanoate transport via diffusion (extracellular to periplasm) (OCTAtex)
   Octanoate (n-C8:0) [extracellular space] <-> Octanoate (n-C8:0) [periplasm]
   Genes: WP_056139454.1

96. Orotate transport via diffusion (extracellular to periplasm) (OROTtex)
   Orotate [extracellular space] <-> Orotate [periplasm]

97. Phenethylacetaldehyde transport via diffusion (extracellular to periplasm) (PACALDtex)
   Phenylacetaldehyde [extracellular space] <-> Phenylacetaldehyde [periplasm]

98. Phenethylamine transport via diffusion (extracellular to periplasm) (PEAMNtex)
   Phenethylamine [extracellular space] <-> Phenethylamine [periplasm]

99. L-phenylalanine transport via diffusion (extracellular to periplasm) (PHEtex)
   L-Phenylalanine [extracellular space] <-> L-Phenylalanine [periplasm]

100. Phosphate transport via diffusion (extracellular to periplasm) (PItex)
   Phosphate [extracellular space] <-> Phosphate [periplasm]
   Genes: WP_056138937.1 or WP_162241442.1

101. Propionate transport via diffusion (PPAtex)
   Propionate (n-C3:0) [extracellular space] <-> Propionate (n-C3:0) [periplasm]
   Genes: WP_056138937.1 or WP_162241442.1

102. L-Prolinylglycine transport via diffusion (extracellular to periplasm) (PROGLYtex)
   L-Prolinylglycine [extracellular space] <-> L-Prolinylglycine [periplasm]

103. L-proline transport via diffusion (extracellular to periplasm) (PROtex)
   L-Proline [extracellular space] <-> L-Proline [periplasm]

104. Putrescine transport via diffusion (extracellular to periplasm) (PTRCtex)
   Putrescine [extracellular space] <-> Putrescine [periplasm]

105. Pyruvate transport via diffusion (extracellular to periplasm) (PYRtex)
   Pyruvate [extracellular space] <-> Pyruvate [periplasm]
   Genes: WP_056138937.1 or WP_162241442.1

106. Ribose transport via diffusion (extracellular to periplasm) (RIBtex)
   D-Ribose [extracellular space] <-> D-Ribose [periplasm]

107. Salmochelin SX via diffusion extracellular to periplasm (SALCHSXtex)
   Salmochelin-SX [extracellular space] <-> Salmochelin-SX [periplasm]

108. Selenate transport via diffusion (extracellular to periplasm) (SELtex)
   Selenate [extracellular space] <-> Selenate [periplasm]

109. Shikimate transport via diffusion (extracellular to periplasm) (SKMtex)
   Shikimate [extracellular space] <-> Shikimate [periplasm]

110. Selenite transport via diffusion (extracellular to periplasm) (SLNTtex)
   Selenite [extracellular space] <-> Selenite [periplasm]

111. Sulfite transport via diffusion (extracellular to periplasm) (SO3tex)
   Sulfite [extracellular space] <-> Sulfite [periplasm]
   Genes: WP_056138937.1 or WP_162241442.1

112. Sulfate transport via diffusion (extracellular to periplasm) (SO4tex)
   Sulfate [extracellular space] <-> Sulfate [periplasm]
   Genes: WP_056138937.1 or WP_162241442.1

113. Sucrose transport transport via diffusion (extracellular to periplasm) (SUCRtex)
   Sucrose [extracellular space] <-> Sucrose [periplasm]

114. Sulfoaceate transport via diffusion (extracellular to periplasm) (SULFACtex)
   Sulfoacetate [extracellular space] <-> Sulfoacetate [periplasm]
   Genes: WP_056138937.1 or WP_162241442.1

115. D-tartrate transport via diffusion (extracellular to periplasm) (TARTRDtex)
   D-tartrate [extracellular space] <-> D-tartrate [periplasm]

116. Taurine transport via diffusion (extracellular to periplasm) (TAURtex)
   Taurine [extracellular space] <-> Taurine [periplasm]
   Genes: WP_056138937.1 or WP_162241442.1

117. Thiocyanate transport via diffusion (extracellular to periplasm) (TCYNTtex)
   Thiocyanate [extracellular space] <-> Thiocyanate [periplasm]

118. Thymine transport via diffusion (extracellular to periplasm) (THYMtex)
   Thymine [extracellular space] <-> Thymine [periplasm]

119. Trehalose transport via diffusion (extracellular to periplasm) (TREtex)
   Trehalose [extracellular space] <-> Trehalose [periplasm]

120. L-tryptophan transport via diffusion (extracellular to periplasm) (TRPtex)
   L-Tryptophan [extracellular space] <-> L-Tryptophan [periplasm]

121. Thiosulfate transport via diffusion (extracellular to periplasm) (TSULtex)
   Thiosulfate [extracellular space] <-> Thiosulfate [periplasm]
   Genes: WP_056138937.1 or WP_162241442.1

122. Tetracycline transport via diffusion (extracellular to periplasm) (TTRCYCtex)
   Tetracycline [extracellular space] <-> Tetracycline [periplasm]

123. L-tyrosine transport via diffusion (extracellular to periplasm) (TYRtex)
   L-Tyrosine [extracellular space] <-> L-Tyrosine [periplasm]

124. UMP transport via diffusion (extracellular to periplasm) (UMPtex)
   UMP [extracellular space] <-> UMP [periplasm]

125. Urea transport via diffusion (extracellular to periplasm) (UREAtex)
   Urea [extracellular space] <-> Urea [periplasm]

126. L-valine transport via diffusion (extracellular to periplasm) (VALtex)
   L-Valine [extracellular space] <-> L-Valine [periplasm]
   Genes: WP_056138937.1 or WP_162241442.1

127. XMP transport via diffusion (extracellular to periplasm) (XMPtex)
   Xanthosine 5'-phosphate [extracellular space] <-> Xanthosine 5'-phosphate [periplasm]

128. Xanthosine transport via diffusion (extracellular to periplasm) (XTSNtex)
   Xanthosine [extracellular space] <-> Xanthosine [periplasm]

129. D-xylose transport via diffusion (extracellular to periplasm) (XYLtex)
   D-Xylose [extracellular space] <-> D-Xylose [periplasm]

130. Zinc (Zn+2) transport via diffusion (extracellular to periplasm) (Zn2tex)
   Zinc [extracellular space] <-> Zinc [periplasm]
   Genes: WP_056138937.1 or WP_162241442.1